SRR9275484.asm1 (Gibbons-Lab/2021_microbiome_course_data): Cell Envelope Biosynthesis
Organism: an organism or community that the file does not name
43 reactions and 34 genes.
The model file names no subsystems; reactions are grouped by the subsystem or pathway that their identifiers have in BiGG, VMH, KEGG or MetaCyc, so a group may be only a fragment of its pathway.

1. 3-hydroxyacyl-[acyl-carrier-protein] dehydratase (n-C8:0), EC 2.3.1.-, 2.3.1.85, 2.3.1.86, 4.2.1.58, 4.2.1.59, 4.2.1.61
   (R)-3-Hydroxyoctanoyl-[acyl-carrier protein] => H2O + Trans-Oct-2-enoyl-[acyl-carrier protein]  (cytosol)
   Genes: k141_116_90

2. Enoyl-[acyl-carrier-protein] reductase (NADH) (n-C8:0), EC 2.3.1.-
   H+ + NADH + Trans-Oct-2-enoyl-[acyl-carrier protein] => NAD+ + Octanoyl-ACP (n-C8:0ACP)  (cytosol)
   Genes: k141_37_60

3. Fatty-acyl-ACP hydrolase, EC 3.1.2.21
   H2O + Octanoyl-ACP (n-C8:0ACP) => Acyl carrier protein + H+ + Octanoate (n-C8:0)  (cytosol)

4. Acyl-[acyl-carrier-protein] synthetase  (n-C14:1), EC 6.2.1.20
   Acyl carrier protein + ATP + Tetradecenoate (n-C14:1) => AMP + Diphosphate + Cis-tetradec-7-enoyl-[acyl-carrier protein] (n-C14:1)  (cytosol)
   Genes: k141_73_128 or k141_73_150 or k141_87_26 or (k141_107_71 and k141_73_128)

5. Acyl-[acyl-carrier-protein] synthetase  (n-C16:1)
   Acyl carrier protein + ATP + Hexadecenoate (n-C16:1) => AMP + Cis-hexadec-9-enoyl-[acyl-carrier protein] (n-C16:1) + Diphosphate  (cytosol)
   Genes: k141_73_128 or k141_73_150 or k141_87_26 or (k141_107_71 and k141_73_128)

6. Acyl-[acyl-carrier-protein] synthetase  (n-C12:0), EC 6.2.1.
   Acyl carrier protein + ATP + Dodecanoate (n-C12:0) => AMP + Dodecanoyl-ACP (n-C12:0ACP) + Diphosphate  (cytosol)
   Genes: k141_73_128 or k141_73_150 or k141_87_26 or (k141_107_71 and k141_73_128)

7. Acyl-[acyl-carrier-protein] synthetase  (n-C8:0), EC 6.2.1.
   Acyl carrier protein + ATP + Octanoate (n-C8:0) => AMP + Octanoyl-ACP (n-C8:0ACP) + Diphosphate  (cytosol)
   Genes: k141_73_128 or k141_73_150 or k141_87_26 or (k141_107_71 and k141_73_128)

8. D-alanine-D-alanine ligase (reversible), EC 6.3.2.4
   2 D-Alanine + ATP <=> ADP + D-Alanyl-D-alanine + H+ + Phosphate  (cytosol)
   Genes: k141_112_87

9. UDP-N-acetylmuramoyl-L-alanyl-D-glutamyl-meso-2,6-diaminopimeloyl-D-alanyl-D-alanine synthetase, EC 6.3.2.10
   D-Alanyl-D-alanine + ATP + UDP-N-acetylmuramoyl-L-alanyl-D-gamma-glutamyl-meso-2,6-diaminopimelate => ADP + H+ + Phosphate + UDP-N-acetylmuramoyl-L-alanyl-D-glutamyl-meso-2,6-diaminopimeloyl-D-alanyl-D-alanine  (cytosol)
   Genes: k141_112_54

10. Phospho-N-acetylmuramoyl-pentapeptide-transferase (meso-2,6-diaminopimelate), EC 2.7.8.13
   Undecaprenyl phosphate + UDP-N-acetylmuramoyl-L-alanyl-D-glutamyl-meso-2,6-diaminopimeloyl-D-alanyl-D-alanine => Undecaprenyl-diphospho-N-acetylmuramoyl-L-alanyl-D-glutamyl-meso-2,6-diaminopimeloyl-D-alanyl-D-alanine + UMP  (cytosol)
   Genes: k141_64_60

11. UDP-N-acetylglucosamine-N-acetylmuramyl-(pentapeptide)pyrophosphoryl-undecaprenol N-acetylglucosamine transferase, EC 2.4.1.227
   UDP-N-acetyl-D-glucosamine + Undecaprenyl-diphospho-N-acetylmuramoyl-L-alanyl-D-glutamyl-meso-2,6-diaminopimeloyl-D-alanyl-D-alanine => H+ + Undecaprenyl-diphospho-N-acetylmuramoyl-(N-acetylglucosamine)-L-ala-D-glu-meso-2,6-diaminopimeloyl-D-ala-D-ala + UDP  (cytosol)
   Genes: k141_64_63

12. Fatty-acid-CoA ligase (decanoate transport via vectoral Co-A coupling)
   ATP [cytosol] + CoA [cytosol] + Decanoate (n-C10:0) [periplasm] + H+ [periplasm] => AMP [cytosol] + Decanoyl-CoA (n-C10:0CoA) [cytosol] + H+ [cytosol] + Diphosphate [cytosol]
   Genes: k141_107_71 or k141_114_7 or k141_122_104 or k141_26_75

13. Fatty-acid-CoA thioesterase (decanoate), EC 3.1.2.2
   Decanoyl-CoA (n-C10:0CoA) + H2O => CoA + Decanoate (n-C10:0) + H+  (cytosol)

14. Fatty-acid-CoA ligase (dodecanoate transport via vectoral Co-A coupling)
   ATP [cytosol] + CoA [cytosol] + Dodecanoate (n-C12:0) [periplasm] + H+ [periplasm] => AMP [cytosol] + Dodecanoyl-CoA (n-C12:0CoA) [cytosol] + H+ [cytosol] + Diphosphate [cytosol]
   Genes: k141_107_71 or k141_114_7 or k141_122_104 or k141_26_75

15. Fatty-acid-CoA thioesterase (dodecanoate), EC 3.1.2.2
   Dodecanoyl-CoA (n-C12:0CoA) + H2O => CoA + Dodecanoate (n-C12:0) + H+  (cytosol)

16. Fatty-acid-CoA ligase (tetradecanoate transport via vectoral Co-A coupling)
   ATP [cytosol] + CoA [cytosol] + H+ [periplasm] + Tetradecanoate (n-C14:0) [periplasm] => AMP [cytosol] + H+ [cytosol] + Diphosphate [cytosol] + Tetradecanoyl-CoA (n-C14:0CoA) [cytosol]
   Genes: k141_107_71 or k141_114_7 or k141_122_104 or k141_26_75

17. Fatty-acid-CoA thioesterase (tetradecanoate), EC 3.1.2.2
   H2O + Tetradecanoyl-CoA (n-C14:0CoA) => CoA + H+ + Tetradecanoate (n-C14:0)  (cytosol)

18. Fatty-acid-CoA ligase (tetradecenoate transport via vectoral Co-A coupling)
   ATP [cytosol] + CoA [cytosol] + H+ [periplasm] + Tetradecenoate (n-C14:1) [periplasm] => AMP [cytosol] + H+ [cytosol] + Diphosphate [cytosol] + Tetradecenoyl-CoA (n-C14:1CoA) [cytosol]
   Genes: k141_107_71 or k141_114_7 or k141_122_104 or k141_26_75

19. Fatty-acid-CoA thioesterase (tetradecenoate)
   H2O + Tetradecenoyl-CoA (n-C14:1CoA) => CoA + H+ + Tetradecenoate (n-C14:1)  (cytosol)

20. Fatty-acid-CoA ligase (hexadecanoate transport via vectoral Co-A coupling)
   ATP [cytosol] + CoA [cytosol] + H+ [periplasm] + Hexadecanoate (n-C16:0) [periplasm] => AMP [cytosol] + H+ [cytosol] + Palmitoyl-CoA (n-C16:0CoA) [cytosol] + Diphosphate [cytosol]
   Genes: k141_107_71 or k141_114_7 or k141_122_104 or k141_26_75

21. Fatty-acid-CoA thioesterase (hexadecanoate), EC 3.1.2.2, 3.1.2.22
   H2O + Palmitoyl-CoA (n-C16:0CoA) => CoA + H+ + Hexadecanoate (n-C16:0)  (cytosol)

22. Fatty-acid-CoA ligase (hexadecenoate transport via vectoral Co-A coupling)
   ATP [cytosol] + CoA [cytosol] + H+ [periplasm] + Hexadecenoate (n-C16:1) [periplasm] => AMP [cytosol] + H+ [cytosol] + Hexadecenoyl-CoA (n-C16:1CoA) [cytosol] + Diphosphate [cytosol]
   Genes: k141_107_71 or k141_114_7 or k141_122_104 or k141_26_75

23. Fatty-acid-CoA thioesterase (hexadecenoate)
   H2O + Hexadecenoyl-CoA (n-C16:1CoA) => CoA + H+ + Hexadecenoate (n-C16:1)  (cytosol)

24. Fatty-acid-CoA ligase (octadecanoate transport via vectoral Co-A coupling)
   ATP [cytosol] + CoA [cytosol] + H+ [periplasm] + Octadecanoate (n-C18:0) [periplasm] => AMP [cytosol] + H+ [cytosol] + Diphosphate [cytosol] + Stearoyl-CoA (n-C18:0CoA) [cytosol]
   Genes: k141_107_71 or k141_114_7 or k141_122_104 or k141_26_75

25. Fatty-acid-CoA ligase (octadecenoate transport via vectoral Co-A coupling)
   ATP [cytosol] + CoA [cytosol] + H+ [periplasm] + Octadecenoate (n-C18:1) [periplasm] => AMP [cytosol] + H+ [cytosol] + Octadecenoyl-CoA (n-C18:1CoA) [cytosol] + Diphosphate [cytosol]
   Genes: k141_107_71 or k141_114_7 or k141_122_104 or k141_26_75

26. Fatty-acid-CoA thioesterase (octadecenoate)
   H2O + Octadecenoyl-CoA (n-C18:1CoA) => CoA + H+ + Octadecenoate (n-C18:1)  (cytosol)

27. Fatty-acid-CoA ligase (hexanoate transport via vectoral Co-A coupling)
   ATP [cytosol] + CoA [cytosol] + H+ [periplasm] + Hexanoate (n-C6:0) [periplasm] => AMP [cytosol] + H+ [cytosol] + Hexanoyl-CoA (n-C6:0CoA) [cytosol] + Diphosphate [cytosol]
   Genes: k141_107_71 or k141_114_7 or k141_122_104 or k141_26_75

28. Fatty-acid-CoA ligase (octanoate transport via vectoral Co-A coupling)
   ATP [cytosol] + CoA [cytosol] + H+ [periplasm] + Octanoate (n-C8:0) [periplasm] => AMP [cytosol] + H+ [cytosol] + Octanoyl-CoA (n-C8:0CoA) [cytosol] + Diphosphate [cytosol]
   Genes: k141_107_71 or k141_114_7 or k141_122_104 or k141_26_75

29. Glucosamine-1-phosphate N-acetyltransferase, EC 2.3.1.157, 2.3.1.4
   Acetyl-CoA + D-Glucosamine 1-phosphate => N-Acetyl-D-glucosamine 1-phosphate + CoA + H+  (cytosol)
   Genes: k141_107_55 or k141_70_136

30. UDP-N-acetylglucosamine diphosphorylase, EC 2.7.7.23
   N-Acetyl-D-glucosamine 1-phosphate + H+ + UTP => Diphosphate + UDP-N-acetyl-D-glucosamine  (cytosol)
   Genes: k141_107_55 or k141_70_136

31. UDP-N-acetylglucosamine 1-carboxyvinyltransferase, EC 2.5.1.7
   Phosphoenolpyruvate + UDP-N-acetyl-D-glucosamine => Phosphate + UDP-N-acetyl-3-O-(1-carboxyvinyl)-D-glucosamine  (cytosol)
   Genes: k141_99_32

32. UDP-N-acetylenolpyruvoylglucosamine reductase, EC 1.3.1.98
   H+ + NADPH + UDP-N-acetyl-3-O-(1-carboxyvinyl)-D-glucosamine => NADP+ + UDP-N-acetylmuramate  (cytosol)
   Genes: k141_82_14

33. UDP-N-acetylmuramoyl-L-alanine synthetase, EC 6.3.2.8
   L-Alanine + ATP + UDP-N-acetylmuramate => ADP + H+ + Phosphate + UDP-N-acetylmuramoyl-L-alanine  (cytosol)
   Genes: k141_64_61 or k141_64_64

34. UDP-N-acetylmuramoyl-L-alanyl-D-glutamate synthetase, EC 6.3.2.9
   ATP + D-Glutamate + UDP-N-acetylmuramoyl-L-alanine => ADP + H+ + Phosphate + UDP-N-acetylmuramoyl-L-alanyl-D-glutamate  (cytosol)
   Genes: k141_64_61

35. UDP-N-acetylmuramoyl-L-alanyl-D-glutamyl-meso-2,6-diaminopimelate synthetase, EC 6.3.2.13
   Meso-2,6-Diaminoheptanedioate + ATP + UDP-N-acetylmuramoyl-L-alanyl-D-glutamate => ADP + H+ + Phosphate + UDP-N-acetylmuramoyl-L-alanyl-D-gamma-glutamyl-meso-2,6-diaminopimelate  (cytosol)
   Genes: k141_64_59

36. UTP-glucose-1-phosphate uridylyltransferase (irreversible), EC 2.7.7.64, 2.7.7.9
   D-Glucose 1-phosphate + H+ + UTP => Diphosphate + UDPglucose  (cytosol)
   Genes: k141_67_28 or k141_87_114

37. Glutamine-fructose-6-phosphate transaminase, EC 2.6.1.16
   D-Fructose 6-phosphate + L-Glutamine => D-Glucosamine 6-phosphate + L-Glutamate  (cytosol)
   Genes: k141_87_164

38. Phosphoglucosamine mutase, EC 5.4.2.10
   D-Glucosamine 1-phosphate <=> D-Glucosamine 6-phosphate  (cytosol)
   Genes: k141_20_85 or k141_62_32

39. Glutamate racemase, EC 5.1.1.3
   D-Glutamate <=> L-Glutamate  (cytosol)
   Genes: k141_73_276

40. Mannose-1-phosphate guanylyltransferase (GDP), EC 2.7.7.22
   GDP + H+ + D-Mannose 1-phosphate => GDP-D-mannose + Phosphate  (cytosol)
   Genes: k141_15_63 or k141_19_83 or k141_25_35 or k141_43_17 or k141_87_112

41. Myo-inositol 1-phosphatase, EC 3.1.3.25
   H2O + 1D-myo-Inositol 1-phosphate => Myo-Inositol + Phosphate  (cytosol)
   Genes: k141_21_94 or k141_31_62

42. Undecaprenyl-diphosphatase
   H2O + Undecaprenyl diphosphate => H+ + Phosphate + Undecaprenyl phosphate  (cytosol)
   Genes: k141_73_7

43. Undecaprenyl-diphosphatase (periplasm)
   H2O + Undecaprenyl diphosphate => H+ + Phosphate + Undecaprenyl phosphate  (extracellular space)
   Genes: k141_73_7

Genes: k141_116_90, k141_73_128, k141_73_150, k141_87_26, k141_107_71, k141_112_87, k141_37_60, k141_114_7, k141_122_104, k141_26_75, k141_107_55, k141_70_136, k141_67_28, k141_87_114, k141_87_164, k141_73_276, k141_15_63, k141_19_83, k141_25_35, k141_43_17, k141_87_112, k141_21_94, k141_31_62, k141_64_60, k141_20_85, k141_62_32, k141_64_59, k141_99_32, k141_64_63, k141_64_61, k141_64_64, k141_82_14, k141_73_7, k141_112_54